# Nitrogen cycle - Acidovorax sp. KKS102
KEGG pathway ack01310
Organism: Acidovorax sp. KKS102 (Prokaryotes > Bacteria > Betaproteobacteria > Acidovorax)
The steps and any description are KEGG's general ones. This genome's genes are matched to them by orthology.
Class: Pathway map

Assimilatory nitrate reduction, nitrate => ammonia (module M00531, complete in this genome):
1. Nitrate => Nitrite. Nitrite + Acceptor + H2O <=> Nitrate + Reduced acceptor (R00798, EC 1.7.99.-). Catalysed by nitrate reductase / nitrite oxidoreductase, alpha subunit: C380_02340; nitrate reductase / nitrite oxidoreductase, beta subunit: narH (C380_02345); assimilatory nitrate reductase catalytic subunit: C380_17500; nitrate reductase gamma subunit: C380_02355.
2. Nitrite => Ammonia. Ammonia + 3 NAD+ + 2 H2O <=> Nitrite + 3 NADH + 3 H+ (R00787, EC 1.7.1.4). Catalysed by nitrite reductase [NAD(P)H] small subunit: C380_17495; nitrite reductase [NAD(P)H] large subunit: C380_17485. Alternatively: Ammonia + 3 NADP+ + 2 H2O <=> Nitrite + 3 NADPH + 3 H+ (R00789, EC 1.7.1.4). Catalysed by nitrite reductase [NAD(P)H] small subunit: C380_17495; nitrite reductase [NAD(P)H] large subunit: C380_17485.

Further reactions:
* Nitric oxide => Nitrous oxide. 2 Nitric oxide + 2 Ferrocytochrome c + 2 H+ <=> Nitrous oxide + 2 Ferricytochrome c + H2O (R00294, EC 1.7.2.5). Catalysed by nitric oxide reductase subunit B: C380_00925.
* Nitrate => Nitrite. Nitrate + Hydroquinone <=> Nitrite + Quinone + H2O (R09497, EC 1.7.5.1). Catalysed by nitrate reductase / nitrite oxidoreductase, alpha subunit: C380_02340; nitrate reductase / nitrite oxidoreductase, beta subunit: narH; nitrate reductase gamma subunit: C380_02355.

Modules complete in this genome:
* Assimilatory nitrate reduction, nitrate => ammonia (M00531)
